One subsystem of MAGs_co_9042 (ParkinsonLab/ChickenGIT_modeling), a genome-scale metabolic model of an organism or community that the file does not name: 19 reactions and 3 genes.

1. Acetyl-CoA:formate C-acetyltransferase, EC 2.3.1.54
   Pyruvate + CoA => Acetyl-CoA + Formate  (cytosol)
   Genes: MAGs_co_9042_fna2_85255_87498
   KEGG R00212; MetaNetX MNXR102514

2. Ethanol:NAD+ oxidoreductase, EC 1.1.1.1
   NAD + Ethanol <=> H+ + NADH + Acetaldehyde  (cytosol)
   Genes: MAGs_co_9042_fna4_63018_61900
   KEGG R00754; MetaNetX MNXR95725

3. Glycerol:NAD+ oxidoreductase, EC 1.1.1.1
   NAD + Glycerol <=> H+ + NADH + D-Glyceraldehyde  (cytosol)
   Genes: MAGs_co_9042_fna4_63018_61900
   KEGG R01036; MetaNetX MNXR95709

4. Retinol:NAD+ oxidoreductase, EC 1.1.1.1
   NAD + Retinol <=> H+ + NADH + Retinal  (cytosol)
   Genes: MAGs_co_9042_fna4_63018_61900
   KEGG R02124; MetaNetX MNXR103439

5. Propane-1,3-diol:NAD+ 1-oxidoreductase, EC 1.1.1.202
   H+ + NADH + Propanal <=> NAD + Optal  (cytosol)
   Genes: MAGs_co_9042_fna4_63051_61906
   KEGG R02377; MetaNetX MNXR95727

6. Phenylethylalcohol:NAD+ oxidoreductase, EC 1.1.1.1
   NAD + 2-phenylethanol <=> H+ + NADH + alpha-Tolualdehyde  (cytosol)
   Genes: MAGs_co_9042_fna4_63018_61900
   KEGG R02611; MetaNetX MNXR95722

7. 4-Hydroxyphenylethanol:NAD+ oxidoreductase, EC 1.1.1.1
   NAD + Tyrosol <=> H+ + NADH + 4-Hydroxyphenylacetaldehyde  (cytosol)
   Genes: MAGs_co_9042_fna4_63018_61900
   KEGG R04304; MetaNetX MNXR108795

8. rxn03282, EC 1.1.1.1
   NAD + 5beta-Cholestane-3alpha,7alpha,26-triol <=> H+ + NADH + 3alpha,7alpha-Dihydroxy-5beta-cholestan-26-al  (cytosol)
   Genes: MAGs_co_9042_fna4_63018_61900
   KEGG R04805; MetaNetX MNXR109129

9. 3,4-Dihydroxyphenylethyleneglycol:NAD+ oxidoreductase, EC 1.1.1.1
   NAD + 3,4-Dihydroxyphenylethyleneglycol <=> H+ + NADH + 3,4-Dihydroxymandelaldehyde  (cytosol)
   Genes: MAGs_co_9042_fna4_63018_61900
   KEGG R04880; MetaNetX MNXR94833

10. 3-Methylbutanol:NAD(P) oxidoreductase, EC 1.1.1.1
   NAD + Isoamyl alcohol <=> H+ + NADH + 3-Methylbutanal  (cytosol)
   Genes: MAGs_co_9042_fna4_63018_61900
   MetaNetX MNXR95720

11. 1-hydroxymethylnaphthalene:NAD+ oxidoreductase, EC 1.1.1.1
   NAD + 1-Naphthalenemethanol <=> H+ + NADH + 1-Naphthaldehyde  (cytosol)
   Genes: MAGs_co_9042_fna4_63018_61900
   KEGG R06917; MetaNetX MNXR110642

12. (2-naphthyl)methanol:NAD+ oxidoreductase, EC 1.1.1.1
   NAD + (2-Naphthyl)methanol <=> H+ + NADH + 2-Naphthaldehyde  (cytosol)
   Genes: MAGs_co_9042_fna4_63018_61900
   KEGG R06927; MetaNetX MNXR110652

13. propanoyl-CoA:formate C-propanoyltransferase, EC 2.3.1.54
   CoA + 2-Oxobutyrate => Formate + Propionyl-CoA  (cytosol)
   Genes: MAGs_co_9042_fna2_85255_87498
   KEGG R06987; MetaNetX MNXR102135

14. Trichloroethanol:NAD+ oxidoreductase, EC 1.1.1.1
   H+ + NADH + Chloral hydrate => H2O + NAD + Trichloroethanol  (cytosol)
   Genes: MAGs_co_9042_fna4_63018_61900
   KEGG R07105; MetaNetX MNXR110813

15. alcophosphamide:NAD+ oxidoreductase, EC 1.1.1.1
   H+ + NADH + Aldophosphamide <=> NAD + Alcophosphamide  (cytosol)
   Genes: MAGs_co_9042_fna4_63018_61900
   KEGG R08281; MetaNetX MNXR111836

16. 2-phenyl-1,3-propanediol monocarbamate:NAD+ oxidoreductase, EC 1.1.1.1
   NAD + 2-Phenyl-1,3-propanediol monocarbamate <=> H+ + NADH + 3-Carbamoyl-2-phenylpropionaldehyde  (cytosol)
   Genes: MAGs_co_9042_fna4_63018_61900
   KEGG R08306; MetaNetX MNXR111858

17. 4-hydroxy-5-phenyltetrahydro-1,3-oxazin-2-one:NAD+ oxidoreductase, EC 1.1.1.1
   NAD + 4-Hydroxy-5-phenyltetrahydro-1,3-oxazin-2-one <=> H+ + NADH + 5-Phenyl-1,3-oxazinane-2,4-dione  (cytosol)
   Genes: MAGs_co_9042_fna4_63018_61900
   KEGG R08310; MetaNetX MNXR111862

18. trans-3-Chloro-2-propene-1-ol:NAD+ oxidoreductase, EC 1.1.1.1
   NAD + trans-3-Chloro-2-propene-1-ol <=> H+ + NADH + 3-Chloroallyl aldehyde  (cytosol)
   Genes: MAGs_co_9042_fna4_63018_61900
   KEGG R05233; MetaNetX MNXR109409

19. cis-3-Chloro-2-propene-1-ol:NAD+ oxidoreductase, EC 1.1.1.1
   NAD + cis-3-Chloro-2-propene-1-ol <=> H+ + NADH + cis-3-Chloroallyl aldehyde  (cytosol)
   Genes: MAGs_co_9042_fna4_63018_61900
   KEGG R05234; MetaNetX MNXR109410

Subsystem: pyruvate fermentation to ethanol I